A KEGG organism pathway
Organism: Devosia sp. I507 (Prokaryotes > Bacteria > Alphaproteobacteria > Devosia)
The steps and any description are KEGG's general ones. This genome's genes are matched to them by orthology.

Reaction sequence 1:
Step 1: L-Aspartate => 4-Phospho-L-aspartate. ATP + L-Aspartate <=> ADP + 4-Phospho-L-aspartate (R00480, EC 2.7.2.4). Catalysed by aspartate kinase: C4375_09650, C4375_19445.
Step 2: 4-Phospho-L-aspartate => L-Aspartate 4-semialdehyde. L-Aspartate 4-semialdehyde + Orthophosphate + NADP+ <=> 4-Phospho-L-aspartate + NADPH + H+ (R02291, EC 1.2.1.11). Catalysed by aspartate-semialdehyde dehydrogenase: C4375_08235.
Step 3: L-Aspartate 4-semialdehyde => L-2,4-Diaminobutanoate. L-Glutamate + L-Aspartate 4-semialdehyde <=> 2-Oxoglutarate + L-2,4-Diaminobutanoate (R06977, EC 2.6.1.76). Catalysed by diaminobutyrate-2-oxoglutarate transaminase: ectB (C4375_19430).
Step 4: L-2,4-Diaminobutanoate => N(gamma)-Acetyldiaminobutyrate. L-2,4-Diaminobutanoate + Acetyl-CoA <=> N(gamma)-Acetyldiaminobutyrate + CoA (R06978, EC 2.3.1.178). Catalysed by L-2,4-diaminobutyric acid acetyltransferase: ectA (C4375_19425).
Step 5: N(gamma)-Acetyldiaminobutyrate => Ectoine. N(gamma)-Acetyldiaminobutyrate <=> H2O + Ectoine (R06979, EC 4.2.1.108). Catalysed by L-ectoine synthase: C4375_19435.

Reaction sequence 2:
Step 1: 3-Phospho-D-glycerate <=> 3-Phosphonooxypyruvate. 3-Phospho-D-glycerate + NAD+ <=> 3-Phosphonooxypyruvate + NADH + H+ (R01513, EC 1.1.1.95). Catalysed by D-3-phosphoglycerate dehydrogenase / 2-oxoglutarate reductase: C4375_10885.
Step 2: 3-Phosphonooxypyruvate <=> O-Phospho-L-serine. O-Phospho-L-serine + 2-Oxoglutarate <=> 3-Phosphonooxypyruvate + L-Glutamate (R04173, EC 2.6.1.52). Catalysed by phosphoserine aminotransferase: C4375_10890.
Step 3: O-Phospho-L-serine => L-Serine. O-Phospho-L-serine + H2O <=> L-Serine + Orthophosphate (R00582, EC 3.1.3.3). Catalysed by phosphoserine phosphatase: serB (C4375_14920).

Reaction sequence 3:
Step 1: Glycine + Lipoylprotein <=> [Protein]-S8-aminomethyldihydrolipoyllysine + CO2 (R03425, EC 1.4.4.2). Catalysed by glycine cleavage system P protein (glycine dehydrogenase) subunit 1: C4375_02775; glycine cleavage system P protein (glycine dehydrogenase) subunit 2: C4375_02780.
Step 2: [Protein]-S8-aminomethyldihydrolipoyllysine + Tetrahydrofolate <=> Dihydrolipoylprotein + 5,10-Methylenetetrahydrofolate + Ammonia (R04125, EC 2.1.2.10). Catalysed by glycine cleavage system T protein (aminomethyltransferase): gcvT (C4375_02765).
Step 3: Dihydrolipoylprotein => Lipoylprotein. Dihydrolipoylprotein + NAD+ <=> Lipoylprotein + NADH + H+ (R03815, EC 1.8.1.4). Catalysed by dihydrolipoyl dehydrogenase: C4375_12795, lpdA (C4375_17730).
Step 4: From the substrate of step 2: Glycine + Tetrahydrofolate => Ammonia + 5,10-Methylenetetrahydrofolate. Glycine + Tetrahydrofolate + NAD+ <=> 5,10-Methylenetetrahydrofolate + Ammonia + CO2 + NADH + H+ (R01221, EC 1.4.1.27). Catalysed by glycine cleavage system P protein (glycine dehydrogenase) subunit 1: C4375_02775; glycine cleavage system P protein (glycine dehydrogenase) subunit 2: C4375_02780; dihydrolipoyl dehydrogenase: C4375_12795, lpdA; glycine cleavage system T protein (aminomethyltransferase): gcvT; glycine cleavage system H protein: gcvH (C4375_02770).

Reaction sequence 4 (genes listed for only part of it):
Step 1: L-Aspartate => 4-Phospho-L-aspartate. Reaction R00480 (C4375_09650, C4375_19445), as in step 1 of reaction sequence 1.
Step 2: 4-Phospho-L-aspartate => L-Aspartate 4-semialdehyde. Reaction R02291 (C4375_08235), as in step 2 of reaction sequence 1.
Step 3: L-Aspartate 4-semialdehyde <=> L-Homoserine. L-Homoserine + NAD+ <=> L-Aspartate 4-semialdehyde + NADH + H+ (R01773, EC 1.1.1.3). Catalysed by homoserine dehydrogenase: C4375_18935. Alternatively: L-Homoserine + NADP+ <=> L-Aspartate 4-semialdehyde + NADPH + H+ (R01775, EC 1.1.1.3). Catalysed by homoserine dehydrogenase: C4375_18935.
Step 4: L-Homoserine => O-Phospho-L-homoserine. Reaction R01771. No gene is listed for this step.
Step 5: O-Phospho-L-homoserine => L-Threonine. O-Phospho-L-homoserine + H2O <=> L-Threonine + Orthophosphate (R01466, EC 4.2.3.1). Catalysed by threonine synthase: C4375_02825.

Further reactions:
- Glycine <=> L-Serine. 5,10-Methylenetetrahydrofolate + Glycine + H2O <=> Tetrahydrofolate + L-Serine (R00945, EC 2.1.2.1). Catalysed by glycine hydroxymethyltransferase: glyA (C4375_19260).
- L-Serine => Pyruvate. L-Serine <=> Pyruvate + Ammonia (R00220, EC 4.3.1.17, 4.3.1.19). Catalysed by L-serine dehydratase: C4375_09790; threonine dehydratase: ilvA (C4375_11220).
- Betaine aldehyde => Betaine. Betaine aldehyde + NAD+ + H2O <=> Betaine + NADH + 2 H+ (R02565, EC 1.2.1.8). Catalysed by betaine-aldehyde dehydrogenase: C4375_12400.
- Betaine aldehyde => Betaine. Betaine aldehyde + NADP+ + H2O <=> Betaine + NADPH + 2 H+ (R02566, EC 1.2.1.8). Catalysed by betaine-aldehyde dehydrogenase: C4375_12400.
- Ectoine => 5-Hydroxyectoine. Ectoine + 2-Oxoglutarate + Oxygen <=> 5-Hydroxyectoine + Succinate + CO2 (R08050, EC 1.14.11.55). Catalysed by ectoine hydroxylase: thpD (C4375_19440).
- L-Threonine <=> Glycine. L-Threonine <=> Glycine + Acetaldehyde (R00751, EC 4.1.2.48). Catalysed by threonine aldolase: C4375_13805.
- Glycine => 5-Aminolevulinate. Succinyl-CoA + Glycine <=> 5-Aminolevulinate + CoA + CO2 (R00830, EC 2.3.1.37). Catalysed by 5-aminolevulinate synthase: hemA (C4375_04300).
- Glycine <=> L-Allothreonine. L-Allothreonine <=> Glycine + Acetaldehyde (R06171, EC 4.1.2.48). Catalysed by threonine aldolase: C4375_13805.
- L-Allothreonine => L-2-Amino-3-oxobutanoic acid. L-Allothreonine + NADP+ <=> L-2-Amino-3-oxobutanoic acid + NADPH + H+ (R10851, EC 1.1.1.381). Catalysed by 3-hydroxy acid dehydrogenase / malonic semialdehyde reductase: C4375_12680.
- L-Threonine => 2-Oxobutanoate. L-Threonine <=> 2-Oxobutanoate + Ammonia (R00996, EC 4.3.1.19). Catalysed by threonine dehydratase: ilvA.
- L-Serine => L-Tryptophan. L-Serine + Indoleglycerol phosphate <=> L-Tryptophan + D-Glyceraldehyde 3-phosphate + H2O (R02722, EC 4.2.1.20). Catalysed by tryptophan synthase alpha chain: C4375_07335; tryptophan synthase beta chain: trpB (C4375_07330).
- D-Glycerate <=> Hydroxypyruvate. D-Glycerate + NAD+ <=> Hydroxypyruvate + NADH + H+ (R01388, EC 1.1.1.81). Catalysed by glyoxylate/hydroxypyruvate reductase: C4375_04425.
- D-Glycerate <=> Hydroxypyruvate. D-Glycerate + NADP+ <=> Hydroxypyruvate + NADPH + H+ (R01392, EC 1.1.1.79, 1.1.1.81). Catalysed by glyoxylate/hydroxypyruvate reductase: C4375_04425.
- D-Glycerate => 2-Phospho-D-glycerate. D-Glycerate + ATP <=> 2-Phospho-D-glycerate + ADP (R08572, EC 2.7.1.165). Catalysed by glycerate 2-kinase: C4375_06060.
- 2-Phospho-D-glycerate <=> 3-Phospho-D-glycerate (R01518, EC 5.4.2.11). Catalysed by 2,3-bisphosphoglycerate-dependent phosphoglycerate mutase: C4375_07845.

The pathway described above: Glycine, serine and threonine metabolism - Devosia sp. I507
KEGG pathway dei00260
Class: Metabolism > Amino acid metabolism

Serine is derived from 3-phospho-D-glycerate, an intermediate of glycolysis, and glycine is derived from serine. Threonine is an essential amino acid, which animals cannot synthesize. In bacteria and plants, threonine is derived from aspartate.

Modules complete in this genome:
- Serine biosynthesis, glycerate-3P => serine (M00020)
- Ectoine biosynthesis, aspartate => ectoine (M00033)
- Glycine cleavage system (M00621)
